# Cardiolipin Biosynthesis CL(a-13:0/i-13:0/i-20:0/24:0) (PW493400)

Organism: Mus musculus
Category: Metabolic
Propagated by homology from PW387277

## Description
Cardiolipin (CL) is an important component of the inner mitochondrial membrane where it constitutes about 20% of the total lipid composition. It is essential for the optimal function of numerous enzymes that are involved in mitochondrial energy metabolism (Wikipedia). Cardiolipin biosynthesis occurs mainly in the mitochondria, but there also exists an alternative synthesis route for CDP-diacylglycerol that takes place in the endoplasmic reticulum. This second route may supplement this pathway. All membrane-localized enzymes are coloured dark green in the image. First, dihydroxyacetone phosphate (or glycerone phosphate) from glycolysis is used by the cytosolic enzyme glycerol-3-phosphate dehydrogenase [NAD(+)] to synthesize sn-glycerol 3-phosphate. Second, the mitochondrial outer membrane enzyme glycerol-3-phosphate acyltransferase esterifies an acyl-group to the sn-1 position of sn-glycerol 3-phosphate to form 1-acyl-sn-glycerol 3-phosphate (lysophosphatidic acid or LPA). Third, the enzyme 1-acyl-sn-glycerol-3-phosphate acyltransferase converts LPA into phosphatidic acid (PA or 1,2-diacyl-sn-glycerol 3-phosphate) by esterifying an acyl-group to the sn-2 position of the glycerol backbone. PA is then transferred to the inner mitochondrial membrane to continue cardiolipin synthesis. Fourth, magnesium-dependent phosphatidate cytidylyltransferase catalyzes the conversion of PA into CDP-diacylglycerol. Fifth, CDP-diacylglycerol--glycerol-3-phosphate 3-phosphatidyltransferase synthesizes phosphatidylglycerophosphate (PGP). Sixth, phosphatidylglycerophosphatase and protein-tyrosine phosphatase dephosphorylates PGP to form phosphatidylglycerol (PG). Last, cardiolipin synthase catalyzes the synthesis of cardiolipin by transferring a phosphatidyl group from a second CDP-diacylglycerol to PG. It requires a divalent metal cation cofactor.

## Proteins
Glycerol-3-phosphate dehydrogenase [NAD(+)], cytoplasmic (Gpd1, P13707); Glycerol-3-phosphate dehydrogenase [NAD(+)], cytoplasmic (Gpd1, Q5DTS5); 1-Acyl-sn-glycerol-3-phosphate acyltransferase epsilon (Agpat5, Q9D1E8); 1-acyl-sn-glycerol-3-phosphate acyltransferase epsilon (Agpat5, Q8CGN6); Phosphatidate cytidylyltransferase 2 (Cds2, Q99L43); Phosphatidate cytidylyltransferase 2 (Cds2, Q6NSU1); CDP-diacylglycerol--glycerol-3-phosphate 3-phosphatidyltransferase, mitochondrial (Pgs1, Q8BHF7); CDP-diacylglycerol--glycerol-3-phosphate 3-phosphatidyltransferase, mitochondrial (Pgs1, Q8R4R7); Phosphatidylglycerophosphatase and protein-tyrosine phosphatase 1 (Ptpmt1, Q66GT5); Phosphatidylglycerophosphatase and protein-tyrosine phosphatase 1 (Ptpmt1, Q9D622); Glycerol-3-phosphate acyltransferase; Cardiolipin synthase

## Genes in the diagram
Gpam, Crls1

## Metabolites
Anteisotridecanoyl-CoA; CDP-DG(a-13:0/i-13:0); Coenzyme A; Cytidine monophosphate; Cytidine triphosphate; Dihydroxyacetone phosphate; Glycerol 3-phosphate; Hydrogen Ion; Isotridecanoyl-CoA; LysoPA(a-13:0/0:0); NAD; NADH; PA(a-13:0/i-13:0); PG(16:0/16:0); PGP(a-13:0/i-13:0); Phosphate; Pyrophosphate; Water

## Reactions among these elements
1. Dihydroxyacetone phosphate + NADH => Glycerol 3-phosphate + NAD; catalyst: Glycerol-3-phosphate dehydrogenase [NAD(+)], cytoplasmic (Gpd1)
2. Anteisotridecanoyl-CoA + Glycerol 3-phosphate => Coenzyme A + LysoPA(a-13:0/0:0); catalyst: Glycerol-3-phosphate acyltransferase
3. LysoPA(a-13:0/0:0) + Isotridecanoyl-CoA => PA(a-13:0/i-13:0) + Coenzyme A; catalyst: 1-Acyl-sn-glycerol-3-phosphate acyltransferase epsilon
4. Cytidine triphosphate + PA(a-13:0/i-13:0) => Pyrophosphate + CDP-DG(a-13:0/i-13:0); catalyst: Phosphatidate cytidylyltransferase 2
5. CDP-DG(a-13:0/i-13:0) + Glycerol 3-phosphate => PGP(a-13:0/i-13:0) + Cytidine monophosphate; catalyst: CDP-diacylglycerol--glycerol-3-phosphate 3-phosphatidyltransferase, mitochondrial